Cardiolipin Biosynthesis CL(14:0/14:0/i-16:0/i-17:0) (SMP0273652)

Organism: Mus musculus
Category: Metabolite Pathway / Metabolic

Description:
Cardiolipin (CL) is an important component of the inner mitochondrial membrane where it constitutes about 20% of the total lipid composition. It is essential for the optimal function of numerous enzymes that are involved in mitochondrial energy metabolism (Wikipedia). Cardiolipin biosynthesis occurs mainly in the mitochondria, but there also exists an alternative synthesis route for CDP-diacylglycerol that takes place in the endoplasmic reticulum. This second route may supplement this pathway. All membrane-localized enzymes are coloured dark green in the image. First, dihydroxyacetone phosphate (or glycerone phosphate) from glycolysis is used by the cytosolic enzyme glycerol-3-phosphate dehydrogenase [NAD(+)] to synthesize sn-glycerol 3-phosphate. Second, the mitochondrial outer membrane enzyme glycerol-3-phosphate acyltransferase esterifies an acyl-group to the sn-1 position of sn-glycerol 3-phosphate to form 1-acyl-sn-glycerol 3-phosphate (lysophosphatidic acid or LPA). Third, the enzyme 1-acyl-sn-glycerol-3-phosphate acyltransferase converts LPA into phosphatidic acid (PA or 1,2-diacyl-sn-glycerol 3-phosphate) by esterifying an acyl-group to the sn-2 position of the glycerol backbone. PA is then transferred to the inner mitochondrial membrane to continue cardiolipin synthesis. Fourth, magnesium-dependent phosphatidate cytidylyltransferase catalyzes the conversion of PA into CDP-diacylglycerol. Fifth, CDP-diacylglycerol--glycerol-3-phosphate 3-phosphatidyltransferase synthesizes phosphatidylglycerophosphate (PGP). Sixth, phosphatidylglycerophosphatase and protein-tyrosine phosphatase dephosphorylates PGP to form phosphatidylglycerol (PG). Last, cardiolipin synthase catalyzes the synthesis of cardiolipin by transferring a phosphatidyl group from a second CDP-diacylglycerol to PG. It requires a divalent metal cation cofactor.

Proteins:
Glycerol-3-phosphate dehydrogenase [NAD(+)], cytoplasmic (Gpd1, P13707); Glycerol-3-phosphate dehydrogenase [NAD(+)], cytoplasmic (Gpd1, Q5DTS5); 1-Acyl-sn-glycerol-3-phosphate acyltransferase epsilon (Agpat5, Q9D1E8); 1-acyl-sn-glycerol-3-phosphate acyltransferase epsilon (Agpat5, Q8CGN6); Phosphatidate cytidylyltransferase 2 (Cds2, Q99L43); Phosphatidate cytidylyltransferase 2 (Cds2, Q6NSU1); CDP-diacylglycerol--glycerol-3-phosphate 3-phosphatidyltransferase, mitochondrial (Pgs1, Q8BHF7); CDP-diacylglycerol--glycerol-3-phosphate 3-phosphatidyltransferase, mitochondrial (Pgs1, Q8R4R7); Phosphatidylglycerophosphatase and protein-tyrosine phosphatase 1 (Ptpmt1, Q66GT5); Phosphatidylglycerophosphatase and protein-tyrosine phosphatase 1 (Ptpmt1, Q9D622); Glycerol-3-phosphate acyltransferase; Cardiolipin synthase

Genes in the diagram:
Gpam, Crls1

Metabolites:
CDP-DG(14:0/14:0); CDP-DG(i-16:0/i-17:0); Coenzyme A; Cytidine monophosphate; Cytidine triphosphate; Dihydroxyacetone phosphate; Glycerol 3-phosphate; Hydrogen Ion; LysoPA(14:0/0:0); NAD; NADH; PA(14:0/14:0); PG(16:0/16:0); PGP(14:0/14:0); Phosphate; Pyrophosphate; Tetradecanoyl-CoA ; Water

Reactions among these elements:
1. Dihydroxyacetone phosphate + NADH => Glycerol 3-phosphate + NAD; catalyst: Glycerol-3-phosphate dehydrogenase [NAD(+)], cytoplasmic (Gpd1)
2. CDP-DG(14:0/14:0) + Glycerol 3-phosphate => PGP(14:0/14:0) + Cytidine monophosphate; catalyst: CDP-diacylglycerol--glycerol-3-phosphate 3-phosphatidyltransferase, mitochondrial
3. Tetradecanoyl-CoA  + Glycerol 3-phosphate => Coenzyme A + LysoPA(14:0/0:0); catalyst: Glycerol-3-phosphate acyltransferase (Gpam), glycerol-3-phosphate acyltransferase
4. LysoPA(14:0/0:0) + Tetradecanoyl-CoA  => Coenzyme A + PA(14:0/14:0); catalyst: 1-Acyl-sn-glycerol-3-phosphate acyltransferase epsilon

References:
PMID 3027100, PMID 3755721, PMID 3015943, PMID 1721057, PMID 16682971, PMID 16141072